Histidine metabolism in Lactiplantibacillus plantarum WCFS1
Subsystem of Lbplantarum_w_media (Doeme/ISB18), a genome-scale metabolic model of Lactiplantibacillus plantarum WCFS1. It holds 11 reactions and 12 genes.
The model file names no subsystems; reactions are grouped by the subsystem or pathway that their identifiers have in BiGG, VMH, KEGG or MetaCyc, so a group may be only a fragment of its pathway.

reaction | equation | compartment | EC | gene rule | PMID
phosphoribosylpyrophosphate synthetase | ATP(4-) + alpha-D-Ribose 5-phosphate <-> AMP + H+ + 5-Phospho-alpha-D-ribose 1-diphosphate | cytosol | 2.7.6.1 | lp_0471 or lp_2166 | -
ATP phosphoribosyltransferase | ATP(4-) + 5-Phospho-alpha-D-ribose 1-diphosphate -> Diphosphate + 1-(5-Phosphoribosyl)-ATP | cytosol | 2.4.2.17 | lp_2560 | -
phosphoribosyl ATP pyrophosphatase | H2O + 1-(5-Phosphoribosyl)-ATP -> H+ + Diphosphate + 1-(5-Phosphoribosyl)-AMP | cytosol | 3.6.1.31 | lp_2552 | -
phosphoribosyl AMP cyclohydrolase | H2O + H+ + 1-(5-Phosphoribosyl)-AMP -> 1-(5-Phosphoribosyl)-5-[(5-phosphoribosylamino)methylideneamino]imidazole-4-carboxamide | cytosol | 3.5.4.19 | lp_2553 | -
1 5 phosphoribosyl 5 5 phosphoribosylamino methylideneamino imidazole 4 carboxamide isomerase | 1-(5-Phosphoribosyl)-5-[(5-phosphoribosylamino)methylideneamino]imidazole-4-carboxamide <-> 5-[(5-phospho-1-deoxyribulos-1-ylamino)methylideneamino]-1-(5-phosphoribosyl)imidazole-4-carboxamide | cytosol | 5.3.1.16 | lp_2556 | -
Imidazole glycerol 3 phosphate synthase | L-Glutamine [cytosol] + 5-[(5-phospho-1-deoxyribulos-1-ylamino)methylideneamino]-1-(5-phosphoribosyl)imidazole-4-carboxamide [cytosol] -> 5-Amino-1-(5-Phospho-D-ribosyl)imidazole-4-carboxamide [[] + D-erythro-1-(Imidazol-4-yl)glycerol 3-phosphate [cytosol] + L-Glutamate [cytosol] + 2 H+ [cytosol] | several | 2.4.2.-, 4.1.3.-, 4.3.2. | lp_2554 and lp_2557 | -
imidazoleglycerol phosphate dehydratase | D-erythro-1-(Imidazol-4-yl)glycerol 3-phosphate + H+ -> H2O + 3-(Imidazol-4-yl)-2-oxopropyl phosphate | cytosol | 4.2.1.19 | lp_2558 | -
histidinol phosphate transaminase | L-Glutamate + 3-(Imidazol-4-yl)-2-oxopropyl phosphate -> 2-Oxoglutarate + H+ + L-Histidinol phosphate | cytosol | 2.6.1.9 | lp_2551 | -
histidinol phosphatase | H2O + L-Histidinol phosphate -> L-Histidinol + phosphate | cytosol | 3.1.3.15 | lp_2563 or lp_2558 | -
histidinol dehydrogenase | H2O + L-Histidinol + 2 NAD+ -> 3 H+ + L-Histidine + 2 NADH | cytosol | 1.1.1.23 | lp_2559 | -
histidine decarboxylase | H+ + L-Histidine -> CO2 + histamium | cytosol | 4.1.1.22, 4.1.1.28 | - | -

Genes: lp_2560, lp_2559, lp_2563, lp_2558, lp_2551, lp_2554, lp_2557, lp_2553, lp_2552, lp_2556, lp_0471, lp_2166